A KEGG organism pathway
Organism: Dichomitus squalens (Eukaryotes > Fungi > Basidiomycetes > Agaricomycetes)
Derived from the reference map by orthology, which does not show that the pathway is active here.

## Reaction sequence 1
(1) beta-D-Glucose 6-phosphate => D-Glucono-1,5-lactone 6-phosphate. beta-D-Glucose 6-phosphate + NADP+ <=> D-Glucono-1,5-lactone 6-phosphate + NADPH + H+ (R02736, EC 1.1.1.363, 1.1.1.49). Catalysed by glucose-6-phosphate 1-dehydrogenase: DICSQDRAFT_161688. Alternatively: beta-D-Glucose 6-phosphate + NAD+ <=> D-Glucono-1,5-lactone 6-phosphate + NADH + H+ (R10907, EC 1.1.1.363). Catalysed by glucose-6-phosphate 1-dehydrogenase: DICSQDRAFT_161688.
(2) D-Glucono-1,5-lactone 6-phosphate => 6-Phospho-D-gluconate. D-Glucono-1,5-lactone 6-phosphate + H2O <=> 6-Phospho-D-gluconate (R02035, EC 3.1.1.31). Catalysed by 6-phosphogluconolactonase: DICSQDRAFT_151009.
(3) 6-Phospho-D-gluconate => D-Ribulose 5-phosphate. 6-Phospho-D-gluconate + NADP+ <=> D-Ribulose 5-phosphate + CO2 + NADPH + H+ (R01528, EC 1.1.1.44). Catalysed by 6-phosphogluconate dehydrogenase: DICSQDRAFT_123176, DICSQDRAFT_182972. Alternatively: 6-Phospho-D-gluconate + NAD+ <=> D-Ribulose 5-phosphate + CO2 + NADH + H+ (R10221, EC 1.1.1.343). Catalysed by 6-phosphogluconate dehydrogenase: DICSQDRAFT_123176, DICSQDRAFT_182972.
(4) D-Ribulose 5-phosphate <=> D-Xylulose 5-phosphate (R01529, EC 5.1.3.1). Catalysed by ribulose-phosphate 3-epimerase: DICSQDRAFT_123463.
(5) From the product of step 3: D-Ribulose 5-phosphate <=> D-Ribose 5-phosphate. D-Ribose 5-phosphate <=> D-Ribulose 5-phosphate (R01056, EC 5.3.1.6). Catalysed by ribose 5-phosphate isomerase A: DICSQDRAFT_136485.
(6) D-Ribose 5-phosphate + D-Xylulose 5-phosphate <=> Sedoheptulose 7-phosphate + D-Glyceraldehyde 3-phosphate. Sedoheptulose 7-phosphate + D-Glyceraldehyde 3-phosphate <=> D-Ribose 5-phosphate + D-Xylulose 5-phosphate (R01641, EC 2.2.1.1). Catalysed by transketolase: DICSQDRAFT_131851.
(7) Sedoheptulose 7-phosphate + D-Glyceraldehyde 3-phosphate <=> D-Erythrose 4-phosphate + D-Fructose 6-phosphate (R08575, EC 2.2.1.2). Catalysed by transaldolase: DICSQDRAFT_101682, DICSQDRAFT_75671.
(8) D-Erythrose 4-phosphate + D-Xylulose 5-phosphate <=> D-Fructose 6-phosphate + D-Glyceraldehyde 3-phosphate. D-Fructose 6-phosphate + D-Glyceraldehyde 3-phosphate <=> D-Erythrose 4-phosphate + D-Xylulose 5-phosphate (R01067, EC 2.2.1.1). Catalysed by transketolase: DICSQDRAFT_131851.
(9) D-Fructose 6-phosphate <=> alpha-D-Glucose 6-phosphate. alpha-D-Glucose 6-phosphate <=> D-Fructose 6-phosphate (R13199, EC 5.3.1.9). Catalysed by glucose-6-phosphate isomerase: DICSQDRAFT_183613.
(10) alpha-D-Glucose 6-phosphate <=> beta-D-Glucose 6-phosphate (R02739, EC 5.3.1.9). Catalysed by glucose-6-phosphate isomerase: DICSQDRAFT_183613.

## Reaction sequence 2
(1) alpha-D-Glucose => alpha-D-Glucose 6-phosphate. ATP + alpha-D-Glucose <=> ADP + alpha-D-Glucose 6-phosphate (R01786, EC 2.7.1.1). Catalysed by hexokinase: DICSQDRAFT_103564, DICSQDRAFT_110398.
(2) alpha-D-Glucose 6-phosphate <=> D-Fructose 6-phosphate. Reaction R13199 (DICSQDRAFT_183613), as in step 9 of reaction sequence 1.
(3) D-Fructose 6-phosphate => D-Fructose 1,6-bisphosphate. ATP + D-Fructose 6-phosphate <=> ADP + D-Fructose 1,6-bisphosphate (R00756, EC 2.7.1.11). Catalysed by 6-phosphofructokinase 1: DICSQDRAFT_80759.
(4) D-Fructose 1,6-bisphosphate <=> Glycerone phosphate + D-Glyceraldehyde 3-phosphate (R01068, EC 4.1.2.13). Catalysed by fructose-bisphosphate aldolase, class II: DICSQDRAFT_140000, DICSQDRAFT_87102.
(5) Glycerone phosphate <=> D-Glyceraldehyde 3-phosphate. D-Glyceraldehyde 3-phosphate <=> Glycerone phosphate (R01015, EC 5.3.1.1). Catalysed by triosephosphate isomerase (TIM): DICSQDRAFT_81871.
(6) D-Glyceraldehyde 3-phosphate <=> 3-Phospho-D-glyceroyl phosphate. D-Glyceraldehyde 3-phosphate + Orthophosphate + NAD+ <=> 3-Phospho-D-glyceroyl phosphate + NADH + H+ (R01061, EC 1.2.1.12). Catalysed by glyceraldehyde 3-phosphate dehydrogenase (phosphorylating): DICSQDRAFT_183206.
(7) 3-Phospho-D-glyceroyl phosphate <=> 3-Phospho-D-glycerate. ATP + 3-Phospho-D-glycerate <=> ADP + 3-Phospho-D-glyceroyl phosphate (R01512, EC 2.7.2.3). Catalysed by phosphoglycerate kinase: DICSQDRAFT_103895.
(8) 3-Phospho-D-glycerate <=> 2-Phospho-D-glycerate. 2-Phospho-D-glycerate <=> 3-Phospho-D-glycerate (R01518, EC 5.4.2.11, 5.4.2.12). Catalysed by 2,3-bisphosphoglycerate-independent phosphoglycerate mutase: DICSQDRAFT_151721; 2,3-bisphosphoglycerate-dependent phosphoglycerate mutase: DICSQDRAFT_98036.
(9) 2-Phospho-D-glycerate <=> Phosphoenolpyruvate. 2-Phospho-D-glycerate <=> Phosphoenolpyruvate + H2O (R00658, EC 4.2.1.11). Catalysed by enolase 1/2/3: DICSQDRAFT_96763.
(10) Phosphoenolpyruvate => Pyruvate. ATP + Pyruvate <=> ADP + Phosphoenolpyruvate (R00200, EC 2.7.1.40). Catalysed by pyruvate kinase: DICSQDRAFT_151427.

## Reaction sequence 3
(1) Oxaloacetate + Acetyl-CoA <=> Citrate. Citrate + CoA <=> Acetyl-CoA + H2O + Oxaloacetate (R00351, EC 2.3.3.1, 2.3.3.5). Catalysed by citrate synthase: DICSQDRAFT_153089, DICSQDRAFT_184143, DICSQDRAFT_97602.
(2) Citrate => Isocitrate. Citrate <=> cis-Aconitate + H2O (R01325, EC 4.2.1.3). Catalysed by aconitate hydratase: DICSQDRAFT_69370. Then: Isocitrate <=> cis-Aconitate + H2O (R01900, EC 4.2.1.3). Catalysed by aconitate hydratase: DICSQDRAFT_69370. Alternatively: Citrate <=> Isocitrate (R01324, EC 4.2.1.3). Catalysed by aconitate hydratase: DICSQDRAFT_69370.
(3) Isocitrate => 2-Oxoglutarate. Isocitrate + NADP+ <=> Oxalosuccinate + NADPH + H+ (R01899, EC 1.1.1.42). Catalysed by isocitrate dehydrogenase: DICSQDRAFT_139521. Then: Oxalosuccinate <=> 2-Oxoglutarate + CO2 (R00268, EC 1.1.1.42). Catalysed by isocitrate dehydrogenase: DICSQDRAFT_139521. Alternatively: Isocitrate + NADP+ <=> 2-Oxoglutarate + CO2 + NADPH + H+ (R00267, EC 1.1.1.42). Catalysed by isocitrate dehydrogenase: DICSQDRAFT_139521. Alternatively: Isocitrate + NAD+ <=> 2-Oxoglutarate + CO2 + NADH + H+ (R00709, EC 1.1.1.41). Catalysed by isocitrate dehydrogenase (NAD+): DICSQDRAFT_155294, DICSQDRAFT_170360.

## Reaction sequence 4
(1) Acetyl-CoA + Oxaloacetate <=> Citrate. Reaction R00351 (DICSQDRAFT_153089, DICSQDRAFT_184143, DICSQDRAFT_97602), as in step 1 of reaction sequence 3.
(2) Citrate => cis-Aconitate. Reaction R01325 (DICSQDRAFT_69370), as in step 2 of reaction sequence 3.
(3) cis-Aconitate => Isocitrate. Reaction R01900 (DICSQDRAFT_69370), as in step 2 of reaction sequence 3.
(4) Isocitrate => Glyoxylate. Isocitrate <=> Succinate + Glyoxylate (R00479, EC 4.1.3.1). Catalysed by isocitrate/methylisocitrate lyase: DICSQDRAFT_112226, DICSQDRAFT_151488.
(5) Acetyl-CoA + Glyoxylate <=> (S)-Malate. (S)-Malate + CoA <=> Acetyl-CoA + H2O + Glyoxylate (R00472, EC 2.3.3.9). Catalysed by malate synthase: DICSQDRAFT_79688.
(6) (S)-Malate <=> Oxaloacetate. (S)-Malate + NAD+ <=> Oxaloacetate + NADH + H+ (R00342, EC 1.1.1.37). Catalysed by malate dehydrogenase: DICSQDRAFT_154320, DICSQDRAFT_57359.

## Reaction sequence 5
(1) Glycine + Lipoylprotein <=> [Protein]-S8-aminomethyldihydrolipoyllysine + CO2 (R03425, EC 1.4.4.2). Catalysed by glycine cleavage system P protein (glycine dehydrogenase): DICSQDRAFT_176617.
(2) [Protein]-S8-aminomethyldihydrolipoyllysine + Tetrahydrofolate <=> Dihydrolipoylprotein + 5,10-Methylenetetrahydrofolate + Ammonia (R04125, EC 2.1.2.10). Catalysed by glycine cleavage system T protein (aminomethyltransferase): DICSQDRAFT_129086, DICSQDRAFT_91254.
(3) Dihydrolipoylprotein => Lipoylprotein. Dihydrolipoylprotein + NAD+ <=> Lipoylprotein + NADH + H+ (R03815, EC 1.8.1.4). Catalysed by dihydrolipoyl dehydrogenase: DICSQDRAFT_137692.
(4) From the substrate of step 2: Glycine + Tetrahydrofolate => Ammonia + 5,10-Methylenetetrahydrofolate. Glycine + Tetrahydrofolate + NAD+ <=> 5,10-Methylenetetrahydrofolate + Ammonia + CO2 + NADH + H+ (R01221, EC 1.4.1.27). Catalysed by glycine cleavage system P protein (glycine dehydrogenase): DICSQDRAFT_176617; dihydrolipoyl dehydrogenase: DICSQDRAFT_137692; glycine cleavage system T protein (aminomethyltransferase): DICSQDRAFT_129086, DICSQDRAFT_91254; glycine cleavage system H protein: DICSQDRAFT_76324.

## Reaction sequence 6 (genes listed for only part of it)
(1) CO2 + D-Ribulose 1,5-bisphosphate => 3-Phospho-D-glycerate. Reaction R00024. No gene is listed for this step.
(2) 3-Phospho-D-glycerate <=> 3-Phospho-D-glyceroyl phosphate. Reaction R01512 (DICSQDRAFT_103895), as in step 7 of reaction sequence 2.
(3) 3-Phospho-D-glyceroyl phosphate <=> D-Glyceraldehyde 3-phosphate. Reaction R01061 (DICSQDRAFT_183206), as in step 6 of reaction sequence 2.
(4) D-Glyceraldehyde 3-phosphate <=> Glycerone phosphate. Reaction R01015 (DICSQDRAFT_81871), as in step 5 of reaction sequence 2.
(5) D-Glyceraldehyde 3-phosphate + Glycerone phosphate <=> D-Fructose 1,6-bisphosphate. Reaction R01068 (DICSQDRAFT_140000, DICSQDRAFT_87102), as in step 4 of reaction sequence 2.
(6) D-Fructose 1,6-bisphosphate => D-Fructose 6-phosphate. D-Fructose 1,6-bisphosphate + H2O <=> D-Fructose 6-phosphate + Orthophosphate (R00762, EC 3.1.3.11). Catalysed by fructose-1,6-bisphosphatase I: DICSQDRAFT_165747.
(7) D-Fructose 6-phosphate + D-Glyceraldehyde 3-phosphate <=> D-Erythrose 4-phosphate + D-Xylulose 5-phosphate. Reaction R01067 (DICSQDRAFT_131851), as in step 8 of reaction sequence 1.
(8) D-Erythrose 4-phosphate + Glycerone phosphate => Sedoheptulose 1,7-bisphosphate. Sedoheptulose 1,7-bisphosphate <=> Glycerone phosphate + D-Erythrose 4-phosphate (R01829, EC 4.1.2.13). Catalysed by fructose-bisphosphate aldolase, class II: DICSQDRAFT_140000, DICSQDRAFT_87102.
(9) From the product of step 7: D-Erythrose 4-phosphate + D-Fructose 6-phosphate <=> Sedoheptulose 7-phosphate + D-Glyceraldehyde 3-phosphate. Reaction R08575 (DICSQDRAFT_101682, DICSQDRAFT_75671), as in step 7 of reaction sequence 1.
(10) From the product of step 8: Sedoheptulose 1,7-bisphosphate => Sedoheptulose 7-phosphate. Reaction R01845. No gene is listed for this step.
(11) Sedoheptulose 7-phosphate + D-Glyceraldehyde 3-phosphate <=> D-Ribose 5-phosphate + D-Xylulose 5-phosphate. Reaction R01641 (DICSQDRAFT_131851), as in step 6 of reaction sequence 1.
(12) D-Ribose 5-phosphate <=> D-Ribulose 5-phosphate. Reaction R01056 (DICSQDRAFT_136485), as in step 5 of reaction sequence 1.
(13) From the product of step 11: D-Xylulose 5-phosphate <=> D-Ribulose 5-phosphate. Reaction R01529 (DICSQDRAFT_123463), as in step 4 of reaction sequence 1.
(14) D-Ribulose 5-phosphate => D-Ribulose 1,5-bisphosphate. Reaction R01523. No gene is listed for this step.

## Reaction sequence 7
(1) Acetyl-CoA + Oxaloacetate <=> Citrate. Reaction R00351 (DICSQDRAFT_153089, DICSQDRAFT_184143, DICSQDRAFT_97602), as in step 1 of reaction sequence 3.
(2) Citrate => Isocitrate. Reaction R01325 (DICSQDRAFT_69370), as in step 2 of reaction sequence 3. Then: Reaction R01900 (DICSQDRAFT_69370), as in step 2 of reaction sequence 3. Alternatively: Reaction R01324 (DICSQDRAFT_69370), as in step 2 of reaction sequence 3.
(3) Isocitrate => 2-Oxoglutarate. Reaction R01899 (DICSQDRAFT_139521), as in step 3 of reaction sequence 3. Then: Reaction R00268 (DICSQDRAFT_139521), as in step 3 of reaction sequence 3. Alternatively: Reaction R00267 (DICSQDRAFT_139521), as in step 3 of reaction sequence 3. Alternatively: Reaction R00709 (DICSQDRAFT_155294, DICSQDRAFT_170360), as in step 3 of reaction sequence 3.
(4) 2-Oxoglutarate + Enzyme N6-(lipoyl)lysine => [Dihydrolipoyllysine-residue succinyltransferase] S-succinyldihydrolipoyllysine. 2-Oxoglutarate + Thiamin diphosphate <=> 3-Carboxy-1-hydroxypropyl-ThPP + CO2 (R00621, EC 1.2.4.2). Catalysed by 2-oxoglutarate dehydrogenase E1 component: DICSQDRAFT_82471. Then: 3-Carboxy-1-hydroxypropyl-ThPP + Enzyme N6-(lipoyl)lysine <=> [Dihydrolipoyllysine-residue succinyltransferase] S-succinyldihydrolipoyllysine + Thiamin diphosphate (R03316, EC 1.2.4.2). Catalysed by 2-oxoglutarate dehydrogenase E1 component: DICSQDRAFT_82471. Alternatively: 2-Oxoglutarate + Enzyme N6-(lipoyl)lysine <=> [Dihydrolipoyllysine-residue succinyltransferase] S-succinyldihydrolipoyllysine + CO2 (R01700, EC 1.2.4.2). Catalysed by 2-oxoglutarate dehydrogenase E1 component: DICSQDRAFT_82471.
(5) [Dihydrolipoyllysine-residue succinyltransferase] S-succinyldihydrolipoyllysine => Succinyl-CoA + Enzyme N6-(dihydrolipoyl)lysine. Succinyl-CoA + Enzyme N6-(dihydrolipoyl)lysine <=> CoA + [Dihydrolipoyllysine-residue succinyltransferase] S-succinyldihydrolipoyllysine (R02570, EC 2.3.1.61). Catalysed by 2-oxoglutarate dehydrogenase E2 component (dihydrolipoamide succinyltransferase): DICSQDRAFT_181779.
(6) Enzyme N6-(dihydrolipoyl)lysine => Enzyme N6-(lipoyl)lysine. Enzyme N6-(dihydrolipoyl)lysine + NAD+ <=> Enzyme N6-(lipoyl)lysine + NADH + H+ (R07618, EC 1.8.1.4). Catalysed by dihydrolipoyl dehydrogenase: DICSQDRAFT_137692.
(7) Succinyl-CoA <=> Succinate. GTP + Succinate + CoA <=> GDP + Orthophosphate + Succinyl-CoA (R00432, EC 6.2.1.4). Catalysed by succinyl-CoA synthetase alpha subunit: DICSQDRAFT_76181; succinyl-CoA synthetase beta subunit: DICSQDRAFT_75171. Alternatively: ITP + Succinate + CoA <=> IDP + Orthophosphate + Succinyl-CoA (R00727, EC 6.2.1.4). Catalysed by succinyl-CoA synthetase alpha subunit: DICSQDRAFT_76181; succinyl-CoA synthetase beta subunit: DICSQDRAFT_75171.
(8) Succinate <=> Fumarate. Quinone + Succinate <=> Hydroquinone + Fumarate (R02164, EC 1.3.5.1). Catalysed by succinate dehydrogenase (ubiquinone) flavoprotein subunit: DICSQDRAFT_179924; succinate dehydrogenase (ubiquinone) cytochrome b560 subunit: DICSQDRAFT_109141, DICSQDRAFT_172301; succinate dehydrogenase (ubiquinone) membrane anchor subunit: DICSQDRAFT_54865.
(9) Fumarate <=> (S)-Malate. (S)-Malate <=> Fumarate + H2O (R01082, EC 4.2.1.2). Catalysed by fumarate hydratase, class II: DICSQDRAFT_95078.
(10) (S)-Malate <=> Oxaloacetate. Reaction R00342 (DICSQDRAFT_154320, DICSQDRAFT_57359), as in step 6 of reaction sequence 4.

## Reaction sequence 8 (genes listed for only part of it)
(1) D-Ribulose 1,5-bisphosphate => 2-Phosphoglycolate + 3-Phospho-D-glycerate. Reaction R03140. No gene is listed for this step.
(2) 2-Phosphoglycolate => Glycolate. Reaction R01334. No gene is listed for this step.
(3) Glycolate + Oxygen => Glyoxylate + Hydrogen peroxide. Reaction R00475. No gene is listed for this step.
(4) Hydrogen peroxide => Oxygen. 2 Hydrogen peroxide <=> Oxygen + 2 H2O (R00009, EC 1.11.1.6). Catalysed by catalase: DICSQDRAFT_156036, DICSQDRAFT_70887, DICSQDRAFT_82531.
(5) From the product of step 3: Glyoxylate + L-Glutamate => 2-Oxoglutarate + Glycine. Glycine + 2-Oxoglutarate <=> Glyoxylate + L-Glutamate (R00372, EC 2.6.1.44). Catalysed by alanine-glyoxylate transaminase / serine-glyoxylate transaminase / serine-pyruvate transaminase: DICSQDRAFT_144832.
  Alternative to step 5: Glyoxylate => Glycine. L-Alanine + Glyoxylate <=> Pyruvate + Glycine (R00369, EC 2.6.1.44). Catalysed by alanine-glyoxylate transaminase / serine-glyoxylate transaminase / serine-pyruvate transaminase: DICSQDRAFT_144832.
(6) Glycine => L-Serine. 5,10-Methylenetetrahydrofolate + Glycine + H2O <=> Tetrahydrofolate + L-Serine (R00945, EC 2.1.2.1). Catalysed by glycine hydroxymethyltransferase: DICSQDRAFT_178906.
(7) L-Serine + Glyoxylate <=> Hydroxypyruvate + Glycine (R00588, EC 2.6.1.45). Catalysed by alanine-glyoxylate transaminase / serine-glyoxylate transaminase / serine-pyruvate transaminase: DICSQDRAFT_144832.
(8) Hydroxypyruvate => D-Glycerate. Reaction R01388 or R01392. No gene is listed for this step.
(9) D-Glycerate => 3-Phospho-D-glycerate. ATP + D-Glycerate <=> ADP + 3-Phospho-D-glycerate (R01514, EC 2.7.1.31). Catalysed by D-glycerate 3-kinase: DICSQDRAFT_134508, DICSQDRAFT_157320.
(10) From the product of step 7: Glycine => Ammonia. Reaction R01221 (DICSQDRAFT_176617, DICSQDRAFT_137692, DICSQDRAFT_129086, DICSQDRAFT_91254, DICSQDRAFT_76324), as in step 4 of reaction sequence 5.

## Reaction sequence 9 (genes listed for only part of it)
(1) Propanoyl-CoA => Propenoyl-CoA. Propanoyl-CoA + Oxygen <=> Propenoyl-CoA + Hydrogen peroxide (R12356, EC 1.3.3.6). Catalysed by acyl-CoA oxidase: DICSQDRAFT_111302, DICSQDRAFT_180674.
(2) Propenoyl-CoA => 3-Hydroxypropionyl-CoA. 3-Hydroxypropionyl-CoA <=> Propenoyl-CoA + H2O (R03045, EC 4.2.1.17, 4.2.1.-). Catalysed by enoyl-CoA hydratase: DICSQDRAFT_108586; multifunctional beta-oxidation protein: DICSQDRAFT_144407.
(3) 3-Hydroxypropionyl-CoA => 3-Hydroxypropanoate. 3-Hydroxypropanoate + CoA <=> 3-Hydroxypropionyl-CoA + H2O (R03158, EC 3.1.2.4). Catalysed by 3-hydroxyisobutyryl-CoA hydrolase: DICSQDRAFT_132272.
(4) 3-Hydroxypropanoate => 3-Oxopropanoate. Reaction R01608. No gene is listed for this step.
(5) 3-Oxopropanoate => Acetyl-CoA. 3-Oxopropanoate + CoA + NAD+ <=> Acetyl-CoA + CO2 + NADH + H+ (R00705, EC 1.2.1.18, 1.2.1.27). Catalysed by malonate-semialdehyde dehydrogenase (acetylating) / methylmalonate-semialdehyde dehydrogenase: DICSQDRAFT_76415. Alternatively: 3-Oxopropanoate + CoA + NADP+ <=> Acetyl-CoA + CO2 + NADPH + H+ (R00706, EC 1.2.1.18). Catalysed by malonate-semialdehyde dehydrogenase (acetylating) / methylmalonate-semialdehyde dehydrogenase: DICSQDRAFT_76415.

## Reaction sequence 10 (genes listed for only part of it)
(1) Phosphoenolpyruvate => Oxaloacetate. Reaction R00345. No gene is listed for this step.
(2) Oxaloacetate <=> L-Aspartate. L-Aspartate + 2-Oxoglutarate <=> Oxaloacetate + L-Glutamate (R00355, EC 2.6.1.1). Catalysed by aspartate aminotransferase, cytoplasmic: DICSQDRAFT_177399; aspartate aminotransferase, mitochondrial: DICSQDRAFT_47211.
(3) L-Aspartate <=> Oxaloacetate. Reaction R00355 (DICSQDRAFT_177399, DICSQDRAFT_47211), as in step 2 of reaction sequence 10.
(4) Oxaloacetate <=> (S)-Malate. Reaction R00342 (DICSQDRAFT_154320, DICSQDRAFT_57359), as in step 6 of reaction sequence 4.
(5) (S)-Malate <=> Pyruvate. (S)-Malate + NAD+ <=> Pyruvate + CO2 + NADH + H+ (R00214, EC 1.1.1.38). Catalysed by malate dehydrogenase (oxaloacetate-decarboxylating): DICSQDRAFT_123782, DICSQDRAFT_77127.
(6) Pyruvate <=> L-Alanine. L-Alanine + 2-Oxoglutarate <=> Pyruvate + L-Glutamate (R00258, EC 2.6.1.2). Catalysed by alanine transaminase: DICSQDRAFT_138337.
(7) L-Alanine <=> Pyruvate. Reaction R00258 (DICSQDRAFT_138337), as in step 6 of reaction sequence 10.
(8) Pyruvate => Phosphoenolpyruvate. Reaction R00206. No gene is listed for this step.

## Reaction sequence 11 (genes listed for only part of it)
(1) 3-Phospho-D-glycerate => 3-Phosphonooxypyruvate. 3-Phospho-D-glycerate + NAD+ <=> 3-Phosphonooxypyruvate + NADH + H+ (R01513, EC 1.1.1.95). Catalysed by D-3-phosphoglycerate dehydrogenase / 2-oxoglutarate reductase: DICSQDRAFT_142361.
(2) 3-Phosphonooxypyruvate => O-Phospho-L-serine. O-Phospho-L-serine + 2-Oxoglutarate <=> 3-Phosphonooxypyruvate + L-Glutamate (R04173, EC 2.6.1.52). Catalysed by phosphoserine aminotransferase: DICSQDRAFT_177314.
(3) O-Phospho-L-serine => L-Serine. Reaction R00582. No gene is listed for this step.

## Further reactions
  Crotonoyl-CoA <=> (S)-3-Hydroxybutanoyl-CoA. (S)-3-Hydroxybutanoyl-CoA <=> Crotonoyl-CoA + H2O (R03026, EC 4.2.1.17). Catalysed by enoyl-CoA hydratase: DICSQDRAFT_108586.
  Acetoacetyl-CoA <=> Acetyl-CoA. 2 Acetyl-CoA <=> CoA + Acetoacetyl-CoA (R00238, EC 2.3.1.9). Catalysed by acetyl-CoA C-acetyltransferase: DICSQDRAFT_145972.
  Pyruvate => Oxaloacetate. ATP + Pyruvate + HCO3- <=> ADP + Orthophosphate + Oxaloacetate (R00344, EC 6.4.1.1). Catalysed by pyruvate carboxylase: DICSQDRAFT_133854.
  Acetate <=> Acetyl phosphate. ATP + Acetate <=> ADP + Acetyl phosphate (R00315, EC 2.7.2.1). Catalysed by acetate kinase: DICSQDRAFT_51890.
  Acetate => Acetyl-CoA. ATP + Acetate + CoA <=> AMP + Diphosphate + Acetyl-CoA (R00235, EC 6.2.1.1). Catalysed by acetyl-CoA synthetase: DICSQDRAFT_138153.
  Glycerone => Glycerone phosphate. ATP + Glycerone <=> ADP + Glycerone phosphate (R01011, EC 2.7.1.29). Catalysed by triose/dihydroxyacetone kinase / FAD-AMP lyase (cyclizing): DICSQDRAFT_133811.
  Oxaloacetate => Phosphoenolpyruvate. ATP + Oxaloacetate <=> ADP + Phosphoenolpyruvate + CO2 (R00341, EC 4.1.1.49). Catalysed by phosphoenolpyruvate carboxykinase (ATP): DICSQDRAFT_67488.
  (S)-Malate <=> Pyruvate + CO2. (S)-Malate + NADP+ <=> Pyruvate + CO2 + NADPH + H+ (R00216, EC 1.1.1.40). Catalysed by malate dehydrogenase (oxaloacetate-decarboxylating)(NADP+): DICSQDRAFT_156312.
  O-Acetyl-L-serine + Hydrogen sulfide => L-Cysteine. O-Acetyl-L-serine + Hydrogen sulfide <=> L-Cysteine + Acetate (R00897, EC 2.5.1.47). Catalysed by cysteine synthase: DICSQDRAFT_143722, DICSQDRAFT_79746; O-acetylhomoserine/O-acetylserine sulfhydrylase: DICSQDRAFT_147611, DICSQDRAFT_170701, DICSQDRAFT_87317.
  D-Ribose 5-phosphate <=> 5-Phospho-alpha-D-ribose 1-diphosphate. ATP + D-Ribose 5-phosphate <=> AMP + 5-Phospho-alpha-D-ribose 1-diphosphate (R01049, EC 2.7.6.1). Catalysed by ribose-phosphate pyrophosphokinase: DICSQDRAFT_146382, DICSQDRAFT_47229.
  2-Methylcitrate => (Z)-But-2-ene-1,2,3-tricarboxylate. 2-Methylcitrate <=> (Z)-But-2-ene-1,2,3-tricarboxylate + H2O (R04424, EC 4.2.1.79). Catalysed by 2-methylcitrate dehydratase: DICSQDRAFT_124537.
  Pyruvate => Acetyl-CoA. Pyruvate + CoA + NAD+ <=> Acetyl-CoA + CO2 + NADH + H+ (R00209, EC 1.2.1.104). Catalysed by pyruvate dehydrogenase E1 component subunit alpha: DICSQDRAFT_177545; pyruvate dehydrogenase E1 component subunit beta: DICSQDRAFT_61086; dihydrolipoyl dehydrogenase: DICSQDRAFT_137692; pyruvate dehydrogenase E2 component (dihydrolipoyllysine-residue acetyltransferase): DICSQDRAFT_95991.
  Butanoyl-CoA => Crotonoyl-CoA. Butanoyl-CoA + FAD <=> FADH2 + Crotonoyl-CoA (R01175, EC 1.3.3.6). Catalysed by acyl-CoA oxidase: DICSQDRAFT_111302, DICSQDRAFT_180674.
  (S)-3-Hydroxybutanoyl-CoA <=> Acetoacetyl-CoA. (S)-3-Hydroxybutanoyl-CoA + NADP+ <=> Acetoacetyl-CoA + NADPH + H+ (R01976, EC 1.1.1.157). Catalysed by 3-hydroxybutyryl-CoA dehydrogenase: DICSQDRAFT_158002.
  2-Oxoglutarate => Succinyl-CoA. 2-Oxoglutarate + CoA + NAD+ <=> Succinyl-CoA + CO2 + NADH + H+ (R08549, EC 1.2.1.105). Catalysed by 2-oxoglutarate dehydrogenase E1 component: DICSQDRAFT_82471; dihydrolipoyl dehydrogenase: DICSQDRAFT_137692; 2-oxoglutarate dehydrogenase E2 component (dihydrolipoamide succinyltransferase): DICSQDRAFT_181779.
  alpha-D-Glucose 6-phosphate <=> beta-D-Fructose 6-phosphate (R02740, EC 5.3.1.9). Catalysed by glucose-6-phosphate isomerase: DICSQDRAFT_183613.
  L-Serine => Ammonia + Pyruvate. L-Serine <=> Pyruvate + Ammonia (R00220, EC 4.3.1.17, 4.3.1.19). Catalysed by threonine dehydratase: DICSQDRAFT_140218; L-serine/L-threonine ammonia-lyase: DICSQDRAFT_177142, DICSQDRAFT_77355.
  Formate => CO2. Formate + NAD+ <=> H+ + CO2 + NADH (R00519, EC 1.17.1.9). Catalysed by formate dehydrogenase: DICSQDRAFT_169057, DICSQDRAFT_51840, DICSQDRAFT_88541.
  D-Gluconic acid => 6-Phospho-D-gluconate. ATP + D-Gluconic acid <=> ADP + 6-Phospho-D-gluconate (R01737, EC 2.7.1.12). Catalysed by gluconokinase: DICSQDRAFT_111425.
  Formaldehyde => Formate. S-Formylglutathione + H2O <=> Formate + Glutathione (R00527, EC 3.1.2.12). Catalysed by S-formylglutathione hydrolase: DICSQDRAFT_142470.
  Formaldehyde => Formate. S-(Hydroxymethyl)glutathione + NAD+ <=> S-Formylglutathione + NADH + H+ (R06983, EC 1.1.1.284). Catalysed by S-(hydroxymethyl)glutathione dehydrogenase / alcohol dehydrogenase: DICSQDRAFT_135122.
  Methanol => Formaldehyde. Methanol + Oxygen <=> Formaldehyde + Hydrogen peroxide (R00608, EC 1.1.3.13). Catalysed by alcohol oxidase: DICSQDRAFT_149587, DICSQDRAFT_157363, DICSQDRAFT_173648, DICSQDRAFT_181599.
  Formamide => Formate + Ammonia. Formamide + H2O <=> Formate + Ammonia (R00524, EC 3.5.1.49). Catalysed by formamidase: DICSQDRAFT_148659.
  D-Glucono-1,5-lactone => D-Gluconic acid. D-Glucono-1,5-lactone + H2O <=> D-Gluconic acid (R01519, EC 3.1.1.17). Catalysed by gluconolactonase: DICSQDRAFT_60009.

This pathway is Carbon metabolism - Dichomitus squalens.
KEGG pathway dsq01200
Class: Pathway map

Carbon metabolism is the most basic aspect of life. This map presents an overall view of central carbon metabolism, where the number of carbons is shown for each compound denoted by a circle, excluding a cofactor (CoA, CoM, THF, or THMPT) that is replaced by an asterisk. The map contains carbon utilization pathways of glycolysis (map00010), pentose phosphate pathway (map00030), and citrate cycle (map00020), and six known carbon fixation pathways (map00710 and map00720) as well as some pathways of methane metabolism (map00680). The six carbon fixation pathways are: (1) reductive pentose phosphate cycle (Calvin cycle) in plants and cyanobacteria that perform oxygenic photosynthesis, (2) reductive citrate cycle in photosynthetic green sulfur bacteria and some chemolithoautotrophs, (3) 3-hydroxypropionate bi-cycle in photosynthetic green nonsulfur bacteria, two variants of 4-hydroxybutyrate pathways in Crenarchaeota called (4) hydroxypropionate-hydroxybutyrate cycle and (5) dicarboxylate-hydroxybutyrate cycle, and (6) reductive acetyl-CoA pathway in methanogenic bacteria.

## Modules complete in this genome
  Citrate cycle, first carbon oxidation, oxaloacetate => 2-oxoglutarate (M00010)
  Glyoxylate cycle (M00012)
  Glycolysis, core module involving three-carbon compounds (M00002)
  Pentose phosphate pathway (Pentose phosphate cycle) (M00004)
  PRPP biosynthesis, ribose-5P => PRPP (M00005)
  Pentose phosphate pathway, oxidative phase, glucose-6P => ribulose-5P (M00006)
  Glycolysis (Embden-Meyerhof pathway), glucose => pyruvate (M00001)
  Pentose phosphate pathway, non-oxidative phase, fructose-6P => ribose-5P (M00007)
  Glycine cleavage system (M00621)
  Pyruvate oxidation, pyruvate => acetyl-CoA (M00307)
